AGORA 1.03 Parabacteroides gordonii DSM 23371, a genome-scale metabolic model of Parabacteroides gordonii DSM 23371: subsystems with one or two reactions

Ascorbate and aldarate metabolism
- 2-Dehydro-3-deoxy-L-pentonate → 2,5-Dioxopentanoate + H2O in the cytosol. 2-Dehydro-3-deoxy-L-arabinonate hydro-lyase, encoded by g.207225.CDS.4990.
- D-Galactarate → 5-Dehydro-4-deoxy-D-glucarate + H2O in the cytosol. galactarate dehydratase (EC 4.2.1.42), encoded by g.207225.CDS.2883 or g.207225.CDS.850 or g.207225.CDS.4715.

Aminobenzoate degradation
- 4-hydroxybenzoate + H+ ⇌ CO2 + Phenol in the cytosol. 4 hydroxybenzoate carboxy lyase phenol forming, encoded by g.207225.CDS.2986.
- 4-nitrophenyl phosphate(2-) + H2O → H+ + phosphate + 4-Hydroxynitrobenzene, p-Nitrophenol in the cytosol. 4-Nitrophenyl phosphate phosphohydrolase, encoded by g.207225.CDS.3498 or g.207225.CDS.5153.

Methane metabolism
- D-arabino-6-Phospho-hex-3-ulose ⇌ D-Fructose 6-phosphate in the cytosol. 6-phospho-3-hexuloisomerase, encoded by g.207225.CDS.4889.

beta-Alanine metabolism
- 4-Aminobutanal + H2O + NAD+ → 4-Aminobutanoate + 2 H+ + NADH in the cytosol. Aminobutyraldehyde Dehydrogenase (EC 1.2.1.-, 1.2.1.19, 1.2.1.3), encoded by g.207225.CDS.1739.
- L-aspartate(1-) + H+ → beta-alanine + CO2 in the cytosol. Aspartate 1-Decarboxylase (EC 4.1.1.11, 4.1.1.15), encoded by g.207225.CDS.2410 or g.207225.CDS.1927.

Butanoate metabolism
- (R)-Acetoin + CoA + NAD+ ⇌ acetaldehyde + Acetyl-CoA + H+ + NADH in the cytosol. acetoin dehydrogenase complex, encoded by g.207225.CDS.479 and g.207225.CDS.96 and g.207225.CDS.96 and g.207225.CDS.700.

Phosphonate and phosphinate metabolism
- (2-Aminoethyl)phosphonate + pyruvate → L-alanine + Phosphonoacetaldehyde in the cytosol. 2 aminoethylphosphonate pyruvate transaminase, encoded by g.207225.CDS.2706.

Glutathione metabolism
- L-cysteinylglycine + H2O → L-cysteine + Glycine in the cytosol. Alanyl Aminopeptidase (Cys-Gly) (EC 3.4.11.1, 3.4.11.2, 3.4.11.23), encoded by (g.207225.CDS.3217 or g.207225.CDS.3569) or g.207225.CDS.581 or (g.207225.CDS.2557 or g.207225.CDS.2063) or g.207225.CDS.3766 or g.207225.CDS.3766.

Benzoate degradation
- 2-Carboxy-2,5-dihydro-5-oxofuran-2-acetate + H+ → 5-Oxo-4,5-dihydrofuran-2-acetate + CO2 in the cytosol. 4-carboxymuconolactone decarboxylase (EC 4.1.1.44), encoded by g.207225.CDS.4217.

Cholesterol metabolism
- Dimethylallyl diphosphate + Isopentenyl diphosphate → Geranyl diphosphate + Diphosphate in the cytosol. Dimethylallyltranstransferase (EC 2.5.1.1), encoded by unknown gene and (g.207225.CDS.755 or g.207225.CDS.1616) and unknown genes.
- Geranyl diphosphate + Isopentenyl diphosphate → Farnesyl diphosphate + Diphosphate in the cytosol. Geranyltranstransferase (EC 2.5.1.10), encoded by (g.207225.CDS.755 or g.207225.CDS.1616) and unknown genes.

Nucleotide sugar metabolism
- dTTP + D-Glucose 1-phosphate + H+ → dTDP-glucose(2-) + Diphosphate in the cytosol. Glucose-1-Phosphate Thymidylyltransferase (EC 2.7.7.24), encoded by g.207225.CDS.4226.
- dTDP-glucose(2-) → dTDP-4-dehydro-6-deoxy-alpha-D-glucose(2-) + H2O in the cytosol. DTDPglucose 4, 6-Dehydratase (EC 4.2.1.46), encoded by g.207225.CDS.2883 or g.207225.CDS.850 or g.207225.CDS.4715.

tRNA Charging
- ATP + L-glutamate(1-) + tRNA (Glu) → AMP + L-Glutamyl-tRNA(Glu) + Diphosphate in the cytosol. Glutamyl-tRNA synthetase (EC 6.1.1, 6.1.1.17, 6.1.1.24), encoded by g.207225.CDS.2447.

Tetrahydrobiopterin metabolism
- GTP + H2O → 7,8-dihydroneopterin 3-triphosphate(4-) + Formate + H+ in the cytosol. GTP Cyclohydrolase I (EC 3.5.4.16), encoded by g.207225.CDS.4765.

Squalene and cholesterol synthesis
- Isopentenyl diphosphate ⇌ Dimethylallyl diphosphate in the cytosol. Isopentenyl-Diphosphate D-Isomerase (EC 5.3.3.2), encoded by g.207225.CDS.4947.
- ATP + (R)-mevalonate → (R)-5-phosphonatomevalonate(3-) + ADP + H+ in the cytosol. Mevalonate Kinase (ATP) Cytosol, encoded by g.207225.CDS.2365 or g.207225.CDS.3781 or g.207225.CDS.2586.

O-Glycan degradation
- GT1b + H2O → N-acetylneuraminate + GD1b in the cytosol. Sialidase, Cytosol (Neu2), encoded by g.207225.CDS.1658 or g.207225.CDS.4304 or g.207225.CDS.2159 or g.207225.CDS.453 or g.207225.CDS.1203 or g.207225.CDS.3886 or g.207225.CDS.4392 or g.207225.CDS.1985.

Nitrogen metabolism
- 2 H+ [cytosol] + Nitrate [cytosol] + Ubiquinol-8 [cytosol] → H2O [cytosol] + 2 H+ [extracellular space] + Nitrite [cytosol] + Ubiquinone-8 [cytosol]. Nitrate reductase (Ubiquinol-8), encoded by unknown genes and g.207225.CDS.4577.

Aminophosphonate metabolism
- H2O + Phosphonoacetaldehyde → acetaldehyde + phosphate in the cytosol. phosphonoacetaldehyde hydrolase, encoded by g.207225.CDS.2203.

Oxidative phosphorylation
- H2O + Diphosphate → H+ + 2 phosphate in the cytosol. Inorganic Diphosphatase (EC 3.6.1.1), no gene assigned.

Heme synthesis
- 3 O2 + 2 Protoporphyrinogen IX → 6 H2O + 2 Protoporphyrin in the cytosol. protoporphyrin hydrolase, encoded by g.207225.CDS.1291.

Vitamin A metabolism
- NAD+ + All-trans-Retinol ⇌ H+ + NADH + All-trans-Retinal in the cytosol. Retinol Dehydrogenase (All-Trans) (EC 1.1.1.1, 1.1.1.105), encoded by g.207225.CDS.1620 or g.207225.CDS.1994 or g.207225.CDS.1141.

Lipoate metabolism
- ATP + Lipoate ⇌ lipoyl-AMP(1-) + Diphosphate in the cytosol. RE1944 (EC 2.7.7.63, 6.3.1.20), encoded by g.207225.CDS.335.

Carbon fixation in photosynthetic organisms
- H2O + Sedoheptulose 1,7-bisphosphate → phosphate + Sedoheptulose 7-phosphate in the cytosol. Sedoheptulose 1,7-bisphosphate 1-phosphohydrolase, encoded by g.207225.CDS.856 or g.207225.CDS.5272.

Sulfur metabolism
- ATP + GTP + H2O + sulfate → 5-adenylyl sulfate(2-) + GDP + phosphate + Diphosphate in the cytosol. Sulfate adenyltransferase (EC 2.7.7.4), encoded by g.207225.CDS.895 and g.207225.CDS.209.
- H+ + NADPH + Oxidized thioredoxin ⇌ NADP+ + Reduced thioredoxin in the cytosol. Thioredoxin reductase (EC 1.8.1.9), encoded by g.207225.CDS.1346.

Steroid metabolism
- 3beta-hydroxyandrost-5-en-17-one 3-sulfate(1-) + H2O → 3beta-hydroxyandrost-5-en-17-one + H+ + sulfate in the cytosol. Steryl-Sulfatase (EC 3.1.6.2), encoded by g.207225.CDS.1698 or g.207225.CDS.1942 or g.207225.CDS.4819.
- estrone 3-sulfate(1-) + H2O → Estrone cytosol + H+ + sulfate in the cytosol. Steryl-Sulfatase (EC 3.1.6.2), encoded by g.207225.CDS.2639.

Bile acid synthesis
- NAD+ + 5beta-cholestane-3alpha,7alpha,26-triol ⇌ H+ + NADH + 3alpha,7alpha-dihydroxy-5beta-cholestan-26-al in the cytosol. Alcohol Dehydrogenase Bile Acid Biosynthesis, encoded by g.207225.CDS.1141 or g.207225.CDS.1620 or g.207225.CDS.1994.